ARA (lmarmiesse/TIMViz): ornithine-citrulline shuttle
Organism: Arabidopsis thaliana
9 reactions and 16 genes.

reaction | equation | compartment | EC | gene rule | PMID
TRANS-RXN-229 | L-ornithine [chloroplast stroma] -> L-ornithine [cytosol] | several | - | - | -
TRANS-RXN-230 | L-ornithine [cytosol] -> L-ornithine [mitochondrial lumen] | several | - | BAC2 [AT1G79900] | -
ORNCARBAMTRANSFER-RXN | carbamoyl-phosphate + L-ornithine <-> H+ + L-citrulline + pI | cytosol | 2.1.3.3 | unknown gene or OTC [AT1G75330] or unknown gene or OTC [AT1G75330] or unknown gene or OTC [AT1G75330] or unknown gene or OTC [AT1G75330] or unknown gene or OTC [AT1G75330] or unknown gene or OTC [AT1G75330] | -
RXN-13482 | H+ + L-citrulline + pI -> carbamoyl-phosphate + L-ornithine | cytosol | 2.1.3.3 | OTC [AT1G75330] or unknown gene | -
CARBAMATE-KINASE-RXN | H+ + carbamoyl-phosphate + ADP -> ammonia + ATP + CO2 | cytosol | 2.7.2.2 | unknown genes | -
TRANS-RXN-228 | L-citrulline [cytosol] -> L-citrulline [chloroplast stroma] | several | - | - | -
TRANS-RXN-227 | L-citrulline [mitochondrial lumen] -> L-citrulline [cytosol] | several | - | BAC2 [AT1G79900] | -
CARBPSYN-RXN | L-glutamine + H2O + bicarbonate + 2 ATP -> 2 H+ + carbamoyl-phosphate + 2 ADP + L-glutamate + pI | cytosol | 6.3.5.5 | CARA [AT3G27740] or CARB [AT1G29900] or CARA [AT3G27740] or GQT-2431 or CARA [AT3G27740] or CARB [AT1G29900] or CARA [AT3G27740] or GQT-2431 or CARA [AT3G27740] or CARB [AT1G29900] or CARA [AT3G27740] or GQT-2431 | -
GLUTAMINESYN-RXN | ammonia + L-glutamate + ATP -> L-glutamine + ADP + pI | cytosol | 6.3.1.2 | NodGS [AT3G53180] or GQT-2613 or GQT-2612 or GQT-853 or GQT-852 or GSR 1 [AT5G37600] or GSR2 [AT1G66200] or GLN1.3 [AT3G17820] or GLN1;4 [AT5G16570] or GS2 [AT5G35630] or GLN1;5 [AT1G48470] or NodGS [AT3G53180] or GQT-2613 or GQT-2612 or GQT-853 or GQT-852 or GSR 1 [AT5G37600] or GSR2 [AT1G66200] or GLN1.3 [AT3G17820] or GLN1;4 [AT5G16570] or GS2 [AT5G35630] or GLN1;5 [AT1G48470] or NodGS [AT3G53180] or GQT-2613 or GQT-2612 or GQT-853 or GQT-852 or GSR 1 [AT5G37600] or GSR2 [AT1G66200] or GLN1.3 [AT3G17820] or GLN1;4 [AT5G16570] or GS2 [AT5G35630] or GLN1;5 [AT1G48470] or NodGS [AT3G53180] or GQT-2613 or GQT-2612 or GQT-853 or GQT-852 or GSR 1 [AT5G37600] or GSR2 [AT1G66200] or GLN1.3 [AT3G17820] or GLN1;4 [AT5G16570] or GS2 [AT5G35630] or GLN1;5 [AT1G48470] or NodGS [AT3G53180] or GQT-2613 or GQT-2612 or GQT-853 or GQT-852 or GSR 1 [AT5G37600] or GSR2 [AT1G66200] or GLN1.3 [AT3G17820] or GLN1;4 [AT5G16570] or GS2 [AT5G35630] or GLN1;5 [AT1G48470] or NodGS [AT3G53180] or GQT-2613 or GQT-2612 or GQT-853 or GQT-852 or GSR 1 [AT5G37600] or GSR2 [AT1G66200] or GLN1.3 [AT3G17820] or GLN1;4 [AT5G16570] or GS2 [AT5G35630] or GLN1;5 [AT1G48470] or NodGS [AT3G53180] or GQT-2613 or GQT-2612 or GQT-853 or GQT-852 or GSR 1 [AT5G37600] or GSR2 [AT1G66200] or GLN1.3 [AT3G17820] or GLN1;4 [AT5G16570] or GS2 [AT5G35630] or GLN1;5 [AT1G48470] | -